# Carbapenem biosynthesis - Synechocystis sp. PCC 6803 GT-S
KEGG pathway syy00332
Organism: Synechocystis sp. PCC 6803 GT-S (Prokaryotes > Bacteria > Cyanobacteriota > Synechocystis)
Derived from the reference map by orthology, which does not show that the pathway is active here.
Class: Metabolism > Biosynthesis of other secondary metabolites

Carbapenems are broad-spectrum beta-lactam antibiotics, which are often considered as the antibiotics of last resort. A naturally occurring carbapenem, thienamycin, was first discovered in Streptomyces cattleya. This diagram shows how a simple carbapenem, carbapenem-3-carboxylate, is synthesized from malonyl-CoA and pyrroline-5-carboxylate. For structurally complex carbapenems, such as thienamycin, olivanic acid, epi-thienamycin and carbapenems of the OA-6129 group, uncertainty remains about the mechanism and timing for the inversion of the C-5 carbapenam bridgehead, the desaturation of the C-2/C-3 bond and the attachment of the C-2 and C-6 side chains.

[Reactions]
L-Glutamate => L-Glutamyl 5-phosphate. ATP + L-Glutamate <=> ADP + L-Glutamyl 5-phosphate (R00239, EC 2.7.2.11). Catalysed by glutamate 5-kinase: proB (SYNGTS_0521).
L-Glutamyl 5-phosphate => L-Glutamate 5-semialdehyde. L-Glutamate 5-semialdehyde + Orthophosphate + NADP+ <=> L-Glutamyl 5-phosphate + NADPH + H+ (R03313, EC 1.2.1.41). Catalysed by glutamate-5-semialdehyde dehydrogenase: proA (SYNGTS_2343), proA (SYNGTS_2436).

[Compounds on the reference map, across all species]
CoA; L-Glutamate; Malonyl-CoA; L-Proline; Pantetheine; Pantetheine 4'-phosphate; L-Glutamate 5-semialdehyde; L-Glutamyl 5-phosphate; (S)-1-Pyrroline-5-carboxylate; Thienamycin; (5R)-Carbapen-2-em-3-carboxylate; Epithienamycin E; (2S,5S)-trans-Carboxymethylproline; (3S,5S)-Carbapenam-3-carboxylic acid; 8-Dehydroxythienamycin; Northienamycin; PS-5; OA-6129 B1; OA-6129 B2; N-Acetylthienamycin; Epithienamycin F; OA-6129 A; OA-6129 C; MM 4550; Deacetylepithienamycin F; C20818; C20819; 2,3-Dihydrothienamycin; C20821; C20822; C20823; (2R,3R,5R)-2-(S-Pantetheinyl)-carbapenam-3-carboxylate; (2R,3R,5S,6R)-6-(Methyl)-2-(S-pantetheinyl)-carbapenam-3-carboxylate; (2R,3R,5S,6R)-6-(Ethyl)-2-(S-pantetheinyl)-carbapenam-3-carboxylate; C23073

[Related pathways]
Arginine and proline metabolism
